One subsystem of AGORA2 Lactobacillus iners LEAF 3008A a, a genome-scale metabolic model of Lactobacillus iners LEAF 3008A a, version 2.01: 3 reactions and 6 genes.
Reactions are grouped by the subsystem they have in other AGORA2 strains.

1. CDP-3,6-dideoxy-D-glucose 2-epimerase
   CDP-3,6-dideoxy-D-glucose <-> CDP-3,6-dideoxy-D-mannose  (cytoplasm)
   Genes: WP_006735714.1 or HMPREF9219_RS05210

2. ADP:D-ribose-5-phosphate adenylyltransferase
   ADP + H+ + alpha-D-Ribose 5-phosphate <-> ADPribose + phosphate  (cytoplasm)
   Genes: HMPREF9219_RS00615 or WP_006736363.1

3. ATP:D-ribose-5-phosphate 1-phosphotransferase
   ATP + alpha-D-Ribose 5-phosphate <-> ADP + H+ + D-Ribose 1,5-bisphosphate  (cytoplasm)
   Genes: HMPREF9219_RS04970 or G6Z82_RS04365

Subsystem: Nucleotide sugar metabolism